Gut microbiome atlas model msp_0063: Lipopolysaccharide biosynthesis
Organism: Bacteroides clarus (metagenomic species pangenome msp_0063)
14 reactions.
The model file names no subsystems; reactions are grouped by the subsystem or pathway that their identifiers have in BiGG, VMH, KEGG or MetaCyc, so a group may be only a fragment of its pathway.

1. 2-Dehydro-3-deoxy-D-octonate-8-phosphate, EC 2.5.1.55, 4.1.2.16
   H2O + Phosphoenolpyruvate + D-Arabinose5-phosphate → Phosphate + H+ + 3-Deoxy-D-manno-octulosonate8-phosphate  (cytosol)

2. 3-Deoxy-D-manno-octulosonate-8-phosphate 8-phosphohydrolase, EC 3.1.3.45
   H2O + 3-Deoxy-D-manno-octulosonate8-phosphate → Phosphate + H+ + KDO  (cytosol)

3. CTP:3-deoxy-D-manno-octulosonate cytidylyltransferase, EC 2.7.7.38
   CTP + KDO → PPi + CMP-KDO  (cytosol)

4. 3-deoxy-D-manno-octulosonic acid transferase, EC 2.-.-.-
   CMP-KDO + Lipid IV(A) ⇌ CMP + KDO-lipid IV(A)  (cytosol)

5. 3-deoxy-D-manno-octulosonic acid transferase, EC 2.-.-.-
   CMP-KDO + KDO-lipid IV(A) ⇌ CMP + kdo2-lipid iva  (cytosol)

6. Endotoxin Synthesis (lauroyl transferase), EC 2.3.1.-
   kdo2-lipid iva + Dodecanoyl-ACP → Lauroyl-KDO2-lipid IV(A) + ACP  (cytosol)

7. sedoheptulose 7-phosphate isomerase, EC 5.-.-.-
   Sedoheptulose7-phosphate ⇌ D-Glycero-D-manno-heptose7-phosphate  (cytosol)

8. D-glycero-D-manno-heptose 1,7-bisphosphate phosphatase, EC 3.1.-.-
   H2O + D-Glycero-D-manno-heptose1-7-bisphosphate → Phosphate + H+ + D-Glycero-D-manno-heptose1-phosphate  (cytosol)

9. (R)-3-Hydroxytetradecanoly-[acyl-carrier-protein]:UDP-N-acetyl-, EC 2.3.1.129
   UDP-N-acetylglucosamine + HMA → UDP-3-O-(beta-hydroxymyristoyl)-N-acetylglucosamine + ACP  (cytosol)

10. UDP-3-O-acetylglucosamine deacetylase, EC 3.5.1.-
   H2O + UDP-3-O-(beta-hydroxymyristoyl)-N-acetylglucosamine → Acetate + UDP-3-O-(beta-hydroxymyristoyl)-D-glucosamine  (cytosol)

11. UDP-3-O-(3-hydroxymyristoyl)glucosamine acyltransferase, EC 2.3.1.-
   UDP-3-O-(beta-hydroxymyristoyl)-D-glucosamine + HMA → H+ + UDP-2,3-bis(3-hydroxytetradecanoyl)glucosamine + ACP  (cytosol)

12. UDP-2,3-bis(3-hydroxytetradecanoyl)glucosamine diphosphatase, EC 3.6.1.-
   H2O + UDP-2,3-bis(3-hydroxytetradecanoyl)glucosamine → UMP + Lipid X  (cytosol)

13. UDP-2,3-bis(3-hydroxytetradecanoyl)-beta-D-glucosamine:2,3-bis-(3-, EC 2.4.1.182
   UDP-2,3-bis(3-hydroxytetradecanoyl)glucosamine + Lipid X ⇌ UDP + Lipid A disaccharide  (cytosol)

14. ATP:2,3,2',3'-tetrakis(3-hydroxytetradecanoyl)-D-glucosaminyl-beta-, EC 2.7.1.130
   ATP + Lipid A disaccharide → ADP + Lipid IV(A)  (cytosol)